One subsystem of 521097.5 (emmamglass/Bacterial_Pathogens_GENRE_Database), a genome-scale metabolic model of Capnocytophaga ochracea DSM 7271: 4 reactions and 3 genes.
The model file names no subsystems; reactions are grouped by the subsystem or pathway that their identifiers have in BiGG, VMH, KEGG or MetaCyc, so a group may be only a fragment of its pathway.
The model names genes by KEGG entries, such as coc:Coch_1047. These are probably homologs, not this organism's own genes.

- L-Histidine => Urocanate + NH3 in the cytosol. L-Histidine Ammonia-Lyase (Urocanate-Forming) (EC 4.3.1.3), encoded by coc:Coch_1047 or coc:Coch_0449.
- Formamide + L-Glutamate => N-Formimino-L-glutamate + H2O in the cytosol. N-Formimino-L-glutamate formiminohydrolase (EC 3.5.3.8), encoded by fbe:FF125_04955.
- H2O + Phosphoribosyl-AMP <=> phosphoribosylformiminoaicar-phosphate in the cytosol. 1-(5-phospho-D-ribosyl)-AMP 1,6-hydrolase (EC 3.5.4.19), no gene assigned.
- phosphoribosylformiminoaicar-phosphate <=> phosphoribulosylformimino-AICAR-phosphate in the cytosol. N-(5'-Phospho-D-Ribosylformimino)-5-Amino-1- (5''-Phospho-D-Ribosyl)-4-Imidazolecarboxamide Ketol-Isomerase (EC 5.3.1.16), no gene assigned.

Genes: coc:Coch_1047, coc:Coch_0449, fbe:FF125_04955

Subsystem: Histidine metabolism